# Cardiolipin Biosynthesis CL(i-13:0/a-13:0/i-24:0/i-12:0)[rac] (SMP0357794)

Organism: Homo sapiens
Category: Metabolite Pathway / Metabolic

## Description
Cardiolipin (CL) is an important component of the inner mitochondrial membrane where it constitutes about 20% of the total lipid composition. It is essential for the optimal function of numerous enzymes that are involved in mitochondrial energy metabolism (Wikipedia). Cardiolipin biosynthesis occurs mainly in the mitochondria, but there also exists an alternative synthesis route for CDP-diacylglycerol that takes place in the endoplasmic reticulum. This second route may supplement this pathway. All membrane-localized enzymes are coloured dark green in the image. First, dihydroxyacetone phosphate (or glycerone phosphate) from glycolysis is used by the cytosolic enzyme glycerol-3-phosphate dehydrogenase [NAD(+)] to synthesize sn-glycerol 3-phosphate. Second, the mitochondrial outer membrane enzyme glycerol-3-phosphate acyltransferase esterifies an acyl-group to the sn-1 position of sn-glycerol 3-phosphate to form 1-acyl-sn-glycerol 3-phosphate (lysophosphatidic acid or LPA). Third, the enzyme 1-acyl-sn-glycerol-3-phosphate acyltransferase converts LPA into phosphatidic acid (PA or 1,2-diacyl-sn-glycerol 3-phosphate) by esterifying an acyl-group to the sn-2 position of the glycerol backbone. PA is then transferred to the inner mitochondrial membrane to continue cardiolipin synthesis. Fourth, magnesium-dependent phosphatidate cytidylyltransferase catalyzes the conversion of PA into CDP-diacylglycerol. Fifth, CDP-diacylglycerol--glycerol-3-phosphate 3-phosphatidyltransferase synthesizes phosphatidylglycerophosphate (PGP). Sixth, phosphatidylglycerophosphatase and protein-tyrosine phosphatase dephosphorylates PGP to form phosphatidylglycerol (PG). Last, cardiolipin synthase catalyzes the synthesis of cardiolipin by transferring a phosphatidyl group from a second CDP-diacylglycerol to PG. It requires a divalent metal cation cofactor.

## Reactions among these elements
1. Dihydroxyacetone phosphate + NADH => Glycerol 3-phosphate + NAD; catalysed by Glycerol-3-phosphate dehydrogenase [NAD(+)], cytoplasmic (GPD1)
2. Isotridecanoyl-CoA + Glycerol 3-phosphate => Coenzyme A + LysoPA(i-13:0/0:0); catalysed by Glycerol-3-phosphate acyltransferase (GPAM)
3. LysoPA(i-13:0/0:0) + Anteisotridecanoyl-CoA => PA(i-13:0/a-13:0) + Coenzyme A; catalysed by 1-Acyl-sn-glycerol-3-phosphate acyltransferase epsilon (AGPAT5)
4. Cytidine triphosphate + PA(i-13:0/a-13:0) => Pyrophosphate + CDP-DG(i-13:0/a-13:0); catalysed by Phosphatidate cytidylyltransferase 2 (CDS2)
5. CDP-DG(i-13:0/a-13:0) + Glycerol 3-phosphate => PGP(i-13:0/a-13:0) + Cytidine monophosphate; catalysed by CDP-diacylglycerol--glycerol-3-phosphate 3-phosphatidyltransferase, mitochondrial (PGS1)

## Proteins
Glycerol-3-phosphate dehydrogenase [NAD(+)], cytoplasmic (GPD1, P21695); 1-Acyl-sn-glycerol-3-phosphate acyltransferase epsilon (AGPAT5, Q9NUQ2); Phosphatidate cytidylyltransferase 2 (CDS2, O95674); CDP-diacylglycerol--glycerol-3-phosphate 3-phosphatidyltransferase, mitochondrial (PGS1, Q32NB8); Phosphatidylglycerophosphatase and protein-tyrosine phosphatase 1 (PTPMT1, Q8WUK0); Cardiolipin synthase (CRLS1, Q9UJA2); Glycerol-3-phosphate acyltransferase

## Genes in the diagram
GPAM

## Metabolites
Anteisotridecanoyl-CoA; CDP-DG(i-13:0/a-13:0); CDP-DG(i-24:0/i-12:0); Coenzyme A; Cytidine monophosphate; Cytidine triphosphate; Dihydroxyacetone phosphate; Glycerol 3-phosphate; Hydrogen Ion; Isotridecanoyl-CoA; LysoPA(i-13:0/0:0); NAD; NADH; PA(i-13:0/a-13:0); PG(16:0/16:0); PGP(i-13:0/a-13:0); Phosphate; Pyrophosphate; Water

## References
PMID 16678169, PMID 21173190, PMID 22409430, PMID 16460752, PMID 24549054, PMID 7772607, PMID 14702039, PMID 17974005